Nucleotide interconversion in Leptotrichia buccalis C-1013-b
Subsystem of AGORA 1.03 Leptotrichia buccalis C-1013-b, a genome-scale metabolic model of Leptotrichia buccalis C-1013-b. It holds 66 reactions and 30 genes.

1. 2,3-Cyclic UMP 3-nucleotidohydrolase
   2,3-cyclic UMP(1-) + H2O → 3-UMP(2-) + H+  (cytosol)
   Genes: g.1972.peg.1437

2. 2,3-Cyclic CMP 3-nucleotidohydrolase
   2,3-Cyclic CMP + H2O → 3-cmp + H+  (cytosol)
   Genes: g.1972.peg.1437

3. 2,3-Cyclic AMP 3-nucleotidohydrolase
   2,3-Cyclic AMP + H2O → 3-AMP(2-) + H+  (cytosol)
   Genes: g.1972.peg.1437

4. 2,3-Cyclic GMP 3-nucleotidohydrolase
   2,3-Cyclic GMP + H2O → 3-GMP + H+  (cytosol)
   Genes: g.1972.peg.1437

5. deoxycytidine kinase
   ATP + Deoxycytidine ⇌ ADP + dCMP + H+  (cytosol)

6. Cytidylate Kinase (dCMP), EC 2.7.4.13, 2.7.4.14, 2.7.4.25
   ATP + dCMP ⇌ ADP + dCDP  (cytosol)
   Genes: g.1972.peg.2181

7. adenylate kinase (dCTP)
   AMP + dCTP ⇌ ADP + dCDP  (cytosol)
   Genes: 523794.5.peg.2145

8. Nucleoside-Diphosphate Kinase (ATP:dCDP), EC 2.7.4.6
   ATP + dCDP ⇌ ADP + dCTP  (cytosol)

9. Adenylate Kinase, EC 2.7.4.3
   AMP + ATP ⇌ 2 ADP  (cytosol)
   Genes: 523794.5.peg.2145

10. adenylate kinase (Inorganic triphosphate), EC 2.7.4.3
   AMP + triphosphate(5-) ⇌ ADP + Diphosphate  (cytosol)
   Genes: g.1972.peg.1602

11. Adentylate Kinase (GTP), EC 2.7.4.10, 2.7.4.4
   AMP + GTP ⇌ ADP + GDP  (cytosol)
   Genes: 523794.5.peg.2145

12. ADPribose Diphosphatase, EC 3.6.1.13
   ADPribose + H2O → AMP + 2 H+ + alpha-D-Ribose 5-phosphate  (cytosol)
   Genes: g.1972.peg.2155 or g.1972.peg.2312

13. Adenylosuccinate Synthase, EC 6.3.4.4
   L-aspartate(1-) + GTP + IMP → N6-(1,2-Dicarboxyethyl)-AMP + GDP + 2 H+ + phosphate  (cytosol)
   Genes: 523794.5.peg.1684

14. 3, 5-Bisphosphate Nucleotidase, EC 3.1.3.7, 3.1.3.97
   H2O + adenosine 3,5-bismonophosphate(4-) → AMP + phosphate  (cytosol)

15. ATPcytidine 5-Phosphotransferase, EC 2.7.1.213, 2.7.1.48
   ATP + Cytidine → ADP + CMP + H+  (cytosol)
   Genes: g.1972.peg.532

16. cytidine kinase (GTP), EC 2.7.1.213, 2.7.1.48
   Cytidine + GTP → CMP + GDP + H+  (cytosol)
   Genes: g.1972.peg.532

17. Cytidylate Kinase (CMP), EC 2.7.4.14, 2.7.4.25
   ATP + CMP ⇌ ADP + CDP  (cytosol)
   Genes: g.1972.peg.2181

18. adenylate kinase (CTP)
   AMP + CTP ⇌ ADP + CDP  (cytosol)
   Genes: 523794.5.peg.2145

19. Nucleoside-Diphosphate Kinase (ATP:CDP), EC 2.7.4.6
   ATP + CDP ⇌ ADP + CTP  (cytosol)

20. ribonucleoside-triphosphate reductase (CTP), EC 1.17.4.2
   CTP + Reduced thioredoxin → dCTP + H2O + Oxidized thioredoxin  (cytosol)
   Genes: g.1972.peg.1282 or g.1972.peg.810

21. Ribonucleoside-Diphosphate Reductase (CDP), EC 1.17.4.1
   CDP + Reduced thioredoxin → dCDP + H2O + Oxidized thioredoxin  (cytosol)
   Genes: g.1972.peg.640 and g.1972.peg.389 and g.1972.peg.966

22. Deoxyguanylate Kinase (dGMP:ATP), EC 2.7.4.12, 2.7.4.13, 2.7.4.8
   ATP + dGMP ⇌ ADP + dGDP  (cytosol)
   Genes: g.1972.peg.1511 or g.1972.peg.1511

23. adenylate kinase (dGTP)
   AMP + dGTP ⇌ ADP + dGDP  (cytosol)
   Genes: 523794.5.peg.2145

24. Nucleoside-Diphosphate Kinase (ATP:dGDP), EC 2.7.4.6
   ATP + dGDP ⇌ ADP + dGTP  (cytosol)

25. Deoxyuridine Kinase (ATP:Deoxyuridine), EC 2.7.1.145, 2.7.1.21
   ATP + Deoxyuridine → ADP + dUMP + H+  (cytosol)
   Genes: g.1972.peg.284

26. Thymidylate Synthase, EC 2.1.1.45
   dUMP + 5,10-Methylenetetrahydrofolate → 7,8-Dihydrofolate + dTMP  (cytosol)
   Genes: g.1972.peg.1475

27. DTMP Kinase, EC 2.7.4.12, 2.7.4.13, 2.7.4.9
   ATP + dTMP → ADP + dTDP  (cytosol)
   Genes: g.1972.peg.717

28. adenylate kinase (dTTP)
   AMP + dTTP ⇌ ADP + dTDP  (cytosol)
   Genes: 523794.5.peg.2145

29. Nucleoside-Diphosphate Kinase (ATP:dTDP), EC 2.7.4.6
   ATP + dTDP ⇌ ADP + dTTP  (cytosol)

30. Nucleoside triphosphate pyrophosphorylase (dttp), EC 3.6.1.19, 3.6.1.9
   dTTP + H2O → dTMP + H+ + Diphosphate  (cytosol)

31. ATP:dUMP Phosphotransferase
   ATP + dUMP ⇌ ADP + dUDP  (cytosol)
   Genes: g.1972.peg.1511

32. adenylate kinase (dUTP)
   AMP + dUTP ⇌ ADP + dUDP  (cytosol)
   Genes: 523794.5.peg.2145

33. Nucleoside-Diphosphate Kinase (ATP:dUDP), EC 2.7.4.6
   ATP + dUDP ⇌ ADP + dUTP  (cytosol)

34. Deoxyuridine Phosphorylase, EC 2.4.2.1, 2.4.2.2, 2.4.2.3
   Deoxyuridine + phosphate ⇌ 2-Deoxy-D-ribose 1-phosphate + uracil  (cytosol)
   Genes: g.1972.peg.611 or g.1972.peg.2162

35. IMP Dehydrogenase, EC 1.1.1.205
   H2O + IMP + NAD+ → H+ + NADH + Xanthosine 5-phosphate  (cytosol)
   Genes: 523794.5.peg.1709

36. GMP Synthase, EC 6.3.5.2
   ATP + L-glutamine + H2O + Xanthosine 5-phosphate → AMP + L-glutamate(1-) + GMP + 2 H+ + Diphosphate  (cytosol)
   Genes: 523794.5.peg.2098

37. Guanylate Kinase (GMP:ATP), EC 2.7.4.8
   ATP + GMP ⇌ ADP + GDP  (cytosol)
   Genes: g.1972.peg.1511 or g.1972.peg.1511

38. guanylate kinase (GMPdATP), EC 2.7.4.8
   dATP + GMP ⇌ dADP + GDP  (cytosol)
   Genes: g.1972.peg.1511

39. adenylate kinase (dATP)
   AMP + dATP ⇌ ADP + dADP  (cytosol)
   Genes: 523794.5.peg.2145

40. Nucleoside-Diphosphate Kinase (ATP:dADP), EC 2.7.4.6
   ATP + dADP ⇌ ADP + dATP  (cytosol)

41. ATP:AMP Phosphotransferase Ec:2.7.4.11
   ATP + dAMP(2-) ⇌ ADP + dADP  (cytosol)
   Genes: g.1972.peg.1602

42. 5-Nucleotidase (GMP), EC 3.1.3.5
   GMP + H2O → Guanosine + phosphate  (cytosol)
   Genes: g.1972.peg.1465 or g.1972.peg.1437

43. Guanosine Aminohydrolase, EC 3.5.4.15
   Guanosine + H2O + H+ ⇌ Ammonium + xanthosine  (cytosol)
   Genes: g.1972.peg.140

44. Purine-Nucleoside Phosphorylase (Xanthosine), EC 2.4.2.-, 2.4.2.1
   phosphate + xanthosine ⇌ alpha-D-Ribose 1-phosphate + Xanthine  (cytosol)
   Genes: g.1972.peg.611 or g.1972.peg.623

45. Purine-Nucleoside Phosphorylase (Adenosine), EC 2.4.2.1
   Adenosine + phosphate ⇌ Adenine + alpha-D-Ribose 1-phosphate  (cytosol)
   Genes: g.1972.peg.611

46. 5-Nucleotidase (XMP), EC 3.1.3.5
   H2O + Xanthosine 5-phosphate → phosphate + xanthosine  (cytosol)
   Genes: g.1972.peg.1437 or g.1972.peg.1465

47. Nucleoside-Diphosphate Kinase (ATP:GDP), EC 2.7.4.6
   ATP + GDP ⇌ ADP + GTP  (cytosol)

48. Nucleoside-Diphosphate Kinase (ATP:UDP), EC 2.7.4.6
   ATP + UDP ⇌ ADP + UTP  (cytosol)

49. CTP Synthase (NH3), EC 6.3.4.2
   ATP + Ammonium + UTP → ADP + CTP + 2 H+ + phosphate  (cytosol)
   Genes: g.1972.peg.1609 or g.1972.peg.1344

50. UTPcytidine 5-phosphotransferase
   Cytidine + UTP → CMP + H+ + UDP  (cytosol)
   Genes: g.1972.peg.532

51. ribonucleoside-triphosphate reductase (UTP), EC 1.17.4.2
   Reduced thioredoxin + UTP → dUTP + H2O + Oxidized thioredoxin  (cytosol)
   Genes: g.1972.peg.1282 or g.1972.peg.810

52. Uridine triphosphate:AMP phosphotransferase
   AMP + UTP ⇌ ADP + UDP  (cytosol)
   Genes: 523794.5.peg.2145

53. 5-Nucleotidase (dAMP), EC 3.1.3.5, 3.1.3.89
   dAMP(2-) + H2O → 2-deoxyadenosine + phosphate  (cytosol)
   Genes: g.1972.peg.1437 or g.1972.peg.1465

54. 5-Nucleotidase (AMP), EC 3.1.3.5
   AMP + H2O → Adenosine + phosphate  (cytosol)
   Genes: g.1972.peg.1437 or g.1972.peg.1465

55. Adenosine Kinase, EC 2.7.1.20, 2.7.1.74
   Adenosine + ATP → ADP + AMP + H+  (cytosol)
   Genes: g.1972.peg.1088

56. 5-Nucleotidase (dGMP), EC 3.1.3.5, 3.1.3.89
   dGMP + H2O → Deoxyguanosine + phosphate  (cytosol)
   Genes: g.1972.peg.1437 or g.1972.peg.1465

57. Ribonucleoside-Diphosphate Reductase (ADP), EC 1.17.4.1
   ADP + Reduced thioredoxin → dADP + H2O + Oxidized thioredoxin  (cytosol)
   Genes: g.1972.peg.640 and g.1972.peg.389 and g.1972.peg.966

58. Ribonucleoside-Diphosphate Reductase (GDP), EC 1.17.4.1
   GDP + Reduced thioredoxin → dGDP + H2O + Oxidized thioredoxin  (cytosol)
   Genes: g.1972.peg.966 and g.1972.peg.389 and g.1972.peg.640

59. Ribonucleoside-Diphosphate Reductase (UDP), EC 1.17.4.1
   Reduced thioredoxin + UDP → dUDP + H2O + Oxidized thioredoxin  (cytosol)
   Genes: g.1972.peg.966 and g.1972.peg.640 and g.1972.peg.389

60. ribonucleoside-triphosphate reductase (ATP), EC 1.17.4.2
   ATP + Reduced thioredoxin → dATP + H2O + Oxidized thioredoxin  (cytosol)
   Genes: g.1972.peg.1282 or g.1972.peg.810

61. ribonucleoside-triphosphate reductase (GTP), EC 1.17.4.2
   GTP + Reduced thioredoxin → dGTP + H2O + Oxidized thioredoxin  (cytosol)
   Genes: g.1972.peg.810 or g.1972.peg.1282

62. Sulfate Adenylyltransferase, EC 2.7.7.4
   ATP + H+ + sulfate → 5-adenylyl sulfate(2-) + Diphosphate  (cytosol)
   Genes: g.1972.peg.1150 or g.1972.peg.1051

63. Thymidine Kinase (ATP:Thymidine), EC 2.7.1.145, 2.7.1.21
   ATP + Thymidine → ADP + dTMP + H+  (cytosol)
   Genes: g.1972.peg.284

64. UMP Kinase, EC 2.7.4.14, 2.7.4.22, 2.7.4.4
   ATP + UMP ⇌ ADP + UDP  (cytosol)
   Genes: 523794.5.peg.1702

65. ITPcytidine 5-phosphotransferase
   Cytidine + ITP(3-) → CMP + H+ + IDP(3-)  (cytosol)
   Genes: g.1972.peg.2181

66. Nucleoside-Diphosphate Kinase (ATP:IDP), EC 2.7.4.6
   ATP + IDP(3-) ⇌ ADP + ITP(3-)  (cytosol)